One subsystem of Path2Models BMID000000141049, a genome-scale metabolic model of Shewanella pealeana (strain ATCC 700345 / ANG-SQ1): 6 reactions and 8 genes.
The model assigns no subsystems; reactions are grouped by the KEGG pathway of their KEGG reaction, so a group may be only a fragment of its pathway. Arrows are two-way because the pipeline did not curate directions.

1. 3-methylcrotonyl-CoA:acetyl-CoA C-acyltransferase, EC 2.3.1.16
   CoA + 5-methyl-3-oxo-4-hexenoyl-CoA <=> acetyl-CoA(4-) + 3-methylbut-2-enoyl-CoA  (intracellular)
   Genes: Spea_0017 or Spea_2599

2. 7-methyl-3-oxo-6-octenoyl-CoA:acetyl-CoA C-acyltransferase, EC 2.3.1.-, 2.3.1.16
   CoA + 7-methyl-3-oxooct-6-enoyl-CoA OK <=> acetyl-CoA(4-) + 5-methylhex-4-enoyl-CoA  (intracellular)
   Genes: Spea_0017 or Spea_2599

3. R08092, EC 1.3.99.-
   FADH2 + (2E)-5-methylhexa-2,4-dienoyl-CoA <=> 5-methylhex-4-enoyl-CoA + FAD  (intracellular)
   Genes: Spea_2142

4. 3-hydroxy-5-methylhex-4-enoyl-CoA:NAD+ oxidoreductase, EC 1.1.1.35
   H(+) + NADH(2-) + 5-methyl-3-oxo-4-hexenoyl-CoA <=> 3-hydroxy-5-methylhex-4-enoyl-CoA + NAD(+)  (intracellular)
   Genes: Spea_0018 or Spea_2598

5. 3-hydroxy-5-methylhex-4-enoyl-CoA hydro-lyase, EC 4.2.1.-, 4.2.1.17
   H2O + (2E)-5-methylhexa-2,4-dienoyl-CoA <=> 3-hydroxy-5-methylhex-4-enoyl-CoA  (intracellular)
   Genes: Spea_0018 or Spea_2156 or Spea_2158 or Spea_2598

6. 3-hydroxy-3-(4-methylpent-3-en-1-yl)glutaryl-CoA acetate-lyase (7-methyl-3-oxooct-6-enoyl-CoA-forming), EC 4.1.3.26, 4.1.3.4
   4 H(+) + acetate + 7-methyl-3-oxooct-6-enoyl-CoA OK <=> 4 H(+) + 3-hydroxy-3-(4-methylpent-3-en-1-yl)glutaryl-CoA(5-)  (intracellular)
   Genes: Spea_2802

Genes: Spea_0017, Spea_2599, Spea_0018, Spea_2598, Spea_2142, Spea_2156, Spea_2158, Spea_2802

Subsystem: Geraniol degradation